One subsystem of bin16.fa_assembly.RAST.mdl (vicru93/Community-scale-metabolic-modelling-in-AD), a genome-scale metabolic model of an organism or community that the file does not name: 11 reactions and 19 genes.
The model file names no subsystems; reactions are grouped by the subsystem or pathway that their identifiers have in BiGG, VMH, KEGG or MetaCyc, so a group may be only a fragment of its pathway.

- Acetyl-CoA + L-Serine → CoA + O-Acetyl-L-serine in the cytosol. acetyl-CoA:L-serine O-acetyltransferase (EC 2.3.1.30), encoded by bin16.fa_assembly.RAST.CDS.1522 and bin16.fa_assembly.RAST.CDS.1522_mRNA. Rhea 24563; KEGG R00586; MetaNetX MNXR104275.
- H2S + O-Acetyl-L-serine → Acetate + L-Cysteine in the cytosol. O3-acetyl-L-serine:hydrogen-sulfide 2-amino-2-carboxyethyltransferase (EC 2.5.1.65, 2.5.1.47), encoded by bin16.fa_assembly.RAST.CDS.1523_mRNA and bin16.fa_assembly.RAST.CDS.1523. Rhea 14832; KEGG R00897; MetaNetX MNXR97007.
- 2-Oxoglutarate + L-Cysteine ⇌ L-Glutamate + Mercaptopyruvate in the cytosol. L-Cysteine:2-oxoglutarate aminotransferase (EC 2.6.1.1, 2.6.1.3), encoded by bin16.fa_assembly.RAST.CDS.512. Rhea 17444; KEGG R00895; MetaNetX MNXR96990.
- 2-Oxoglutarate + L-Cysteate ⇌ L-Glutamate + 3-Sulfopyruvate in the cytosol. L-Cysteate:2-oxoglutarate aminotransferase (EC 2.6.1.1), encoded by bin16.fa_assembly.RAST.CDS.512. KEGG R02433; MetaNetX MNXR95161.
- NAD + (2R)-3-Sulfolactate ⇌ NADH + H+ + 3-Sulfopyruvate in the cytosol. (R)-2-hydroxyacid:NAD+ oxidoreductase (EC 1.1.1.272, 1.1.1.337), encoded by bin16.fa_assembly.RAST.CDS.233_mRNA and bin16.fa_assembly.RAST.CDS.233. Rhea 15536; KEGG R07136; MetaNetX MNXR110837.
- methylthioribose-1-phosphate ⇌ methylthioribulose-1-phosphate in the cytosol. 5-Methylthio-5-deoxy-D-ribose-1-phosphate ketol-isomerase (EC 5.3.1.23), encoded by bin16.fa_assembly.RAST.CDS.164 and bin16.fa_assembly.RAST.CDS.164_mRNA. Rhea 19990, 19992; KEGG R04420; MetaNetX MNXR101759.
- H2O + ATP + L-Methionine → Phosphate + PPi + S-Adenosyl-L-methionine + H+ in the cytosol. ATP:L-methionine S-adenosyltransferase (EC 2.5.1.6), encoded by bin16.fa_assembly.RAST.CDS.441_mRNA and bin16.fa_assembly.RAST.CDS.441. Rhea 21081, 21083; KEGG R00177; MetaNetX MNXR101407.
- H2O + L-Methionine + trdox ⇌ L-Methionine S-oxide + trdrd in the cytosol. L-methionine:oxidized-thioredoxin S-oxidoreductase (EC 1.8.4.13, 1.8.4.14), encoded by bin16.fa_assembly.RAST.CDS.1839 and bin16.fa_assembly.RAST.CDS.1839_mRNA. KEGG R02025; MetaNetX MNXR101484.
- H2O + L-Methionine ⇌ NH3 + 2-Oxobutyrate + MTTL in the cytosol. L-methionine methanethiol-lyase (deaminating;2-oxobutanoate-forming) (EC 4.4.1.11), encoded by bin16.fa_assembly.RAST.CDS.606 and bin16.fa_assembly.RAST.CDS.606_mRNA. Rhea 23803, 23801; KEGG R00654; MetaNetX MNXR101474.
- Putrescine + S-Adenosylmethioninamine → H+ + 5-Methylthioadenosine + Spermidine in the cytosol. S-Adenosylmethioninamine:putrescine 3-aminopropyltransferase (EC 2.5.1.16), encoded by bin16.fa_assembly.RAST.CDS.592 and bin16.fa_assembly.RAST.CDS.592_mRNA. Rhea 12724; KEGG R01920; MetaNetX MNXR95860.
- H2O + S-Adenosyl-homocysteine → Homocysteine + Adenosine in the cytosol. S-Adenosyl-L-homocysteine hydrolase (EC 3.3.1.1), encoded by bin16.fa_assembly.RAST.CDS.232 and bin16.fa_assembly.RAST.CDS.232_mRNA. Rhea 21711; KEGG R00192; MetaNetX MNXR95492, MNXR138021.

Subsystem: Cysteine and methionine metabolism